Lactobacillus rhamnosus GG (Tjmoutinho/Lactobacillus): Fructose and mannose metabolism
Organism: Lacticaseibacillus rhamnosus GG
10 reactions and 17 genes.
The model file names no subsystems; reactions are grouped by the subsystem or pathway that their identifiers have in BiGG, VMH, KEGG or MetaCyc, so a group may be only a fragment of its pathway.

reaction | equation | compartment | EC | gene rule | PMID
rxn03886_c: D-sorbitol-6-phosphate:NAD 2-oxidoreductase | NAD + Sorbitol 6-phosphate <-> NADH + H+ + D-fructose-6-phosphate | cytosol | 1.1.1.140 | 568703_._9_._peg_._328 or 568703_._9_._peg_._328 | -
rxn02262_c: ATP:6-deoxy-L-galactose 1-phosphotransferase | ATP + L-Fucose <-> ADP + H+ + L-Fucose 1-phosphate | cytosol | 2.7.1.52 | 568703_._9_._peg_._1278 | -
rxn00627_c: ATP:D-fructose 1-phosphotransferase | ATP + D-Fructose <-> ADP + H+ + D-fructose-1-phosphate | cytosol | 2.7.1.3 | 568703_._9_._peg_._1863 | -
rxn01492_c: ATP:D-fructose-1-phosphate 6-phosphotransferase | ATP + D-fructose-1-phosphate <-> ADP + H+ + D-fructose-1,6-bisphosphate | cytosol | 2.7.1.56 | ((568703_._9_._peg_._2508 or 568703_._9_._peg_._327 or 568703_._9_._peg_._634) and 568703_._9_._peg_._1278) or 568703_._9_._peg_._624 | -
rxn01870_c: D-Fructose 1-phosphate D-glyceraldehyde-3-phosphate-lyase | D-fructose-1-phosphate <-> Glycerone-phosphate + D-Glyceraldehyde | cytosol | 4.1.2.13 | 568703_._9_._peg_._187 or 568703_._9_._peg_._501 | -
rxn01621_c: L-Rhamnulose-1-phosphate lactaldehyde-lyase | L-Rhamnulose 1-phosphate <-> Glycerone-phosphate + L-Lactaldehyde | cytosol | 4.1.2.19 | (568703_._9_._peg_._1876 or 568703_._9_._peg_._2547) or 568703_._9_._peg_._194 | -
rxn02263_c: L-fucose aldose-ketose-isomerase | L-Fucose <-> L-Fuculose | cytosol | 5.3.1.25, 5.3.1.3 | 568703_._9_._peg_._2546 | -
rxn01761_c: L-Rhamnose ketol-isomerase | L-Rhamnose <-> L-Rhamnulose | cytosol | 5.3.1.14 | 568703_._9_._peg_._2548 or 568703_._9_._peg_._2548 | -
rxn02161_c: ATP:L-rhamnulose 1-phosphotransferase | ATP + L-Rhamnulose <-> ADP + H+ + L-Rhamnulose 1-phosphate | cytosol | 2.7.1.5 | 568703_._9_._peg_._2545 or 568703_._9_._peg_._2550 | -
rxn01329_c: D-Mannose 6-phosphate 1,6-phosphomutase | D-mannose-6-phosphate <-> D-Mannose1-phosphate | cytosol | 5.4.2.8 | 568703_._9_._peg_._857 | -